SRR9206459.asm1 (Gibbons-Lab/2021_microbiome_course_data): Pentose and glucuronate interconversions
Organism: an organism or community that the file does not name
4 reactions and 2 genes.
The model file names no subsystems; reactions are grouped by the subsystem or pathway that their identifiers have in BiGG, VMH, KEGG or MetaCyc, so a group may be only a fragment of its pathway.

1. Alpha-N-arabinofuranosidase
   Alpha-L-Arabinan (3 subunits) + 2 H2O => 3 L-Arabinose  (extracellular space)
   Genes: k141_35_21

2. D-arabinitol transport in via proton symporter
   D-Arabitol [extracellular space] + H+ [extracellular space] => D-Arabitol [cytosol] + H+ [cytosol]
   Genes: k141_47_204

3. D-arabitol dehydrogenase, EC 1.1.1.11
   D-Arabitol + NAD+ <=> H+ + NADH + D-Xylulose  (cytosol)

4. D-ribulokinase (D-ribulose), EC 2.7.1.16, 2.7.1.47
   ATP + D-Ribulose => ADP + H+ + D-Ribulose 5-phosphate  (cytosol)

Genes: k141_35_21, k141_47_204